One subsystem of BH (cumbof/muODE), a genome-scale metabolic model of an organism or community that the file does not name: 3 reactions and 1 gene.

reaction | equation | compartment | EC | gene rule | PMID
vanillin:NAD oxidoreductase | H2O + NAD + Vanillin → 2 H+ + NADH + Vanillate | cytosol | 1.2.1.67 | CP136423_1_3212 | -
G6PDH1 | NAD + D-glucose-6-phosphate → H+ + NADH + 6-phospho-D-glucono-1-5-lactone | cytosol | 1.2.1.67 | - | -
Vanillin: NAD oxidoreductase (34dhbald) | H2O + NAD + Protocatechualdehyde ⇌ H+ + NADH + Protocatechuate | cytosol | 1.2.1.67 | CP136423_1_3212 | -

Subsystem: vanillin and vanillate degradation I